2-oxoglutarate decarboxylation to succinyl-CoA in an organism or community that the file does not name
Subsystem of ecore (jotech/gapseq), a genome-scale metabolic model of an organism or community that the file does not name. It holds 13 reactions and 5 genes.
The model file names no subsystems; reactions are grouped by the subsystem or pathway that their identifiers have in BiGG, VMH, KEGG or MetaCyc, so a group may be only a fragment of its pathway.

1. pyruvate:NAD+ 2-oxidoreductase (CoA-acetylating) (rxn00154_c0), EC 1.2.1.104
   Pyruvate + NAD + CoA → NADH + CO2 + Acetyl-CoA  (cytosol)
   Genes: sp_P0AFG8_ODP1_ECOLI
   KEGG R00209; MetaNetX MNXR102425

2. glycine synthase (rxn00908_c0), EC 1.8.1.4
   NAD + Glycine + Tetrahydrofolate → NADH + CO2 + NH3 + 5-10-Methylenetetrahydrofolate  (cytosol)
   Genes: sp_P0A9P0_DLDH_ECOLI or sp_P27306_STHA_ECOLI
   KEGG R01221; MetaNetX MNXR100330

3. Dihydrolipoamide:NAD+ oxidoreductase (rxn01241_c0), EC 1.8.1.4
   NAD + Dihydrolipoamide ⇌ H+ + NADH + Lipoamide  (cytosol)
   Genes: sp_P0A9P0_DLDH_ECOLI or sp_P27306_STHA_ECOLI
   KEGG R01698; MetaNetX MNXR100066

4. 2-oxoglutarate:[dihydrolipoyllysine-residue succinyltransferase]-lipoyllysine 2-oxidoreductase (decarboxylating, acceptor-succinylating) (rxn01243_c0), EC 1.2.4.2
   H+ + 2-Oxoglutarate + Lipoamide → CO2 + S-Succinyldihydrolipoamide  (cytosol)
   Genes: sp_P0AFG3_ODO1_ECOLI

5. succinyl-CoA:enzyme N6-(dihydrolipoyl)lysine S-succinyltransferase (rxn01872_c0), EC 2.3.1.61
   Succinyl-CoA + Dihydrolipoamide ⇌ CoA + S-Succinyldihydrolipoamide  (cytosol)
   Genes: sp_P0AFG6_ODO2_ECOLI

6. 3-Carboxy-1-hydroxypropyl-ThPP:lipoamde (rxn02376_c0), EC 1.2.4.2
   3-Carboxy-1-hydroxypropyl-ThPP + Lipoamide ⇌ TPP + S-Succinyldihydrolipoamide  (cytosol)
   Genes: sp_P0AFG3_ODO1_ECOLI

7. 2-Oxoglutarate:Thiamin diphosphate 2-oxidoreductase(decarboxylating (rxn00441_c0), EC 1.2.4.2
   H+ + 2-Oxoglutarate + TPP → CO2 + 3-Carboxy-1-hydroxypropyl-ThPP  (cytosol)
   Genes: sp_P0AFG3_ODO1_ECOLI
   KEGG R00621; MetaNetX MNXR105310

8. 2-Oxoadipate:lipoamde 2-oxidoreductase(decarboxylating and (rxn01424_c0), EC 1.2.4.2
   H+ + Lipoamide + 2-Oxoadipate → CO2 + S-Glutaryldihydrolipoamide  (cytosol)
   Genes: sp_P0AFG3_ODO1_ECOLI

9. Glutaryl-CoA:dihydrolipoamide S-succinyltransferase (rxn01873_c0), EC 2.3.1.61
   Dihydrolipoamide + Glutaryl-CoA ⇌ H+ + CoA + S-Glutaryldihydrolipoamide  (cytosol)
   Genes: sp_P0AFG6_ODO2_ECOLI

10. 2-oxoadipate dehydrogenase complex (rxn01418_c0), EC 1.2.4.2
   H+ + NAD + CoA + 2-Oxoadipate → NADH + CO2 + Glutaryl-CoA  (cytosol)
   Genes: sp_P0A9P0_DLDH_ECOLI or sp_P0AFG3_ODO1_ECOLI or sp_P0AFG6_ODO2_ECOLI or sp_P27306_STHA_ECOLI
   KEGG R01933; MetaNetX MNXR94818

11. dihydrolipoylprotein:NAD+ oxidoreductase (rxn06493_c0), EC 1.8.1.4
   NAD + Dihydrolipolprotein ⇌ H+ + NADH + Lipoylprotein  (cytosol)
   Genes: sp_P0A9P0_DLDH_ECOLI or sp_P27306_STHA_ECOLI
   KEGG R03815; MetaNetX MNXR100069

12. 2-Oxoglutarate dehydrogenase complex (rxn08094_c0), EC 1.2.4.2
   2-Oxoglutarate + NAD + CoA → NADH + CO2 + Succinyl-CoA  (cytosol)
   Genes: sp_P0A9P0_DLDH_ECOLI or sp_P0AFG3_ODO1_ECOLI or sp_P0AFG6_ODO2_ECOLI or sp_P27306_STHA_ECOLI
   KEGG R08549; MetaNetX MNXR95655

13. enzyme N6-(dihydrolipoyl)lysine:NAD+ oxidoreductase (rxn15694_c0), EC 1.8.1.4
   NAD + Dihydrolipoamide-E ⇌ H+ + NADH + Enzyme N6-(lipoyl)lysine  (cytosol)
   Genes: sp_P0A9P0_DLDH_ECOLI or sp_P27306_STHA_ECOLI

Genes: sp_P0AFG8_ODP1_ECOLI, sp_P0AFG3_ODO1_ECOLI, sp_P0A9P0_DLDH_ECOLI, sp_P27306_STHA_ECOLI, sp_P0AFG6_ODO2_ECOLI